One subsystem of blankName (saracardoso/Metabolic_Models), a genome-scale metabolic model of Homo sapiens: 131 reactions and 7 genes.

1. MAR02780, EC 2.3.1.7
   CoA + O-acetylcarnitine → acetyl-CoA + L-carnitine  (endoplasmic reticulum)
   Genes: CRAT
   Evidence: PMID 14598172, 2351134, 6361812, 8132483 Closed in the default model.

2. MAR02794, EC 2.3.1.7
   (9E)-tetradecenoyl-CoA + L-carnitine → CoA + tetradecenoylcarnitine(5)  (endoplasmic reticulum)
   Genes: CRAT Closed in the default model.

3. MAR02793
   L-carnitine [cytosol] + tetradecenoylcarnitine(5) [endoplasmic reticulum] → L-carnitine [endoplasmic reticulum] + tetradecenoylcarnitine(5) [cytosol]
   Genes: SLC22A5 Closed in the default model.

4. MAR02796, EC 2.3.1.7
   (7Z)-tetradecenoyl-CoA + L-carnitine → CoA + tetradecenoylcarnitine(7)  (endoplasmic reticulum)
   Genes: CRAT Closed in the default model.

5. MAR02795
   L-carnitine [cytosol] + tetradecenoylcarnitine(7) [endoplasmic reticulum] → L-carnitine [endoplasmic reticulum] + tetradecenoylcarnitine(7) [cytosol]
   Genes: SLC22A5 Closed in the default model.

6. MAR02798, EC 2.3.1.7
   5-tetradecenoyl-CoA + L-carnitine → CoA + tetradecenoylcarnitine(9)  (endoplasmic reticulum)
   Genes: CRAT Closed in the default model.

7. MAR02797
   L-carnitine [cytosol] + tetradecenoylcarnitine(9) [endoplasmic reticulum] → L-carnitine [endoplasmic reticulum] + tetradecenoylcarnitine(9) [cytosol]
   Genes: SLC22A5 Closed in the default model.

8. MAR02806, EC 2.3.1.7
   7-hexadecenoyl-CoA + L-carnitine → CoA + hexadecenoylcarnitine(9)  (endoplasmic reticulum)
   Genes: CRAT Closed in the default model.

9. MAR02805
   hexadecenoylcarnitine(9) [endoplasmic reticulum] + L-carnitine [cytosol] → hexadecenoylcarnitine(9) [cytosol] + L-carnitine [endoplasmic reticulum]
   Genes: SLC22A5 Closed in the default model.

10. MAR02814, EC 2.3.1.7
   (10Z)-heptadecenoyl-CoA + L-carnitine → CoA + heptadecenoylcarnitine(7)  (endoplasmic reticulum)
   Genes: CRAT Closed in the default model.

11. MAR02813
   heptadecenoylcarnitine(7) [endoplasmic reticulum] + L-carnitine [cytosol] → heptadecenoylcarnitine(7) [cytosol] + L-carnitine [endoplasmic reticulum]
   Genes: SLC22A5 Closed in the default model.

12. MAR02816, EC 2.3.1.7
   9-heptadecenoyl-CoA + L-carnitine → CoA + heptadecenoylcarnitine(8)  (endoplasmic reticulum)
   Genes: CRAT Closed in the default model.

13. MAR02815
   heptadecenoylcarnitine(8) [endoplasmic reticulum] + L-carnitine [cytosol] → heptadecenoylcarnitine(8) [cytosol] + L-carnitine [endoplasmic reticulum]
   Genes: SLC22A5 Closed in the default model.

14. MAR02822, EC 2.3.1.7
   (13Z)-octadecenoyl-CoA + L-carnitine → CoA + octadecenoylcarnitine(5)  (endoplasmic reticulum)
   Genes: CRAT Closed in the default model.

15. MAR02821
   L-carnitine [cytosol] + octadecenoylcarnitine(5) [endoplasmic reticulum] → L-carnitine [endoplasmic reticulum] + octadecenoylcarnitine(5) [cytosol]
   Genes: SLC22A5 Closed in the default model.

16. MAR02825
   L-carnitine [endoplasmic reticulum] + L-oleoylcarnitine [cytosol] → L-carnitine [cytosol] + L-oleoylcarnitine [endoplasmic reticulum]
   Genes: SLC22A5
   Evidence: PMID 14598172, 18406340, 6361812, 8132483, 1735445, 1988962, 2351134, 2355017, 7892212 Closed in the default model.

17. MAR02778
   L-carnitine [cytosol] + O-acetylcarnitine [endoplasmic reticulum] → L-carnitine [endoplasmic reticulum] + O-acetylcarnitine [cytosol]
   Genes: SLC22A5
   Evidence: PMID 14598172, 18406340, 6361812, 8132483, 1735445, 1988962, 2351134, 2355017, 7892212 Closed in the default model.

18. MAR02829
   (9E)-octadecenoylcarnitine [cytosol] + L-carnitine [endoplasmic reticulum] → (9E)-octadecenoylcarnitine [endoplasmic reticulum] + L-carnitine [cytosol]
   Genes: SLC22A5 Closed in the default model.

19. MAR02830, EC 2.3.1.7
   (9E)-octadecenoylcarnitine + CoA → (9E)-octadecenoyl-CoA + L-carnitine  (endoplasmic reticulum)
   Genes: CRAT Closed in the default model.

20. MAR02832, EC 2.3.1.7
   (7Z)-octadecenoyl-CoA + L-carnitine → CoA + octadecenoylcarnitine(11)  (endoplasmic reticulum)
   Genes: CRAT Closed in the default model.

21. MAR02831
   L-carnitine [cytosol] + octadecenoylcarnitine(11) [endoplasmic reticulum] → L-carnitine [endoplasmic reticulum] + octadecenoylcarnitine(11) [cytosol]
   Genes: SLC22A5 Closed in the default model.

22. MAR02833
   (6Z,9Z)-octadecadienoylcarnitine [cytosol] + L-carnitine [endoplasmic reticulum] → (6Z,9Z)-octadecadienoylcarnitine [endoplasmic reticulum] + L-carnitine [cytosol]
   Genes: SLC22A5 Closed in the default model.

23. MAR02834, EC 2.3.1.7
   (6Z,9Z)-octadecadienoylcarnitine + CoA → (6Z,9Z)-octadecadienoyl-CoA + L-carnitine  (endoplasmic reticulum)
   Genes: CRAT Closed in the default model.

24. MAR02840, EC 2.3.1.7
   (11Z)-eicosenoyl-CoA + L-carnitine → CoA + eicosenoylcarnitine(9)  (endoplasmic reticulum)
   Genes: CRAT Closed in the default model.

25. MAR02839
   eicosenoylcarnitine(9) [endoplasmic reticulum] + L-carnitine [cytosol] → eicosenoylcarnitine(9) [cytosol] + L-carnitine [endoplasmic reticulum]
   Genes: SLC22A5 Closed in the default model.

26. MAR02842, EC 2.3.1.7
   9-eicosenoyl-CoA + L-carnitine → CoA + eicosenoylcarnitine(11)  (endoplasmic reticulum)
   Genes: CRAT Closed in the default model.

27. MAR02841
   eicosenoylcarnitine(11) [endoplasmic reticulum] + L-carnitine [cytosol] → eicosenoylcarnitine(11) [cytosol] + L-carnitine [endoplasmic reticulum]
   Genes: SLC22A5 Closed in the default model.

28. MAR02844, EC 2.3.1.7
   (13Z)-eicosenoyl-CoA + L-carnitine → CoA + eicosenoylcarnitine(7)  (endoplasmic reticulum)
   Genes: CRAT Closed in the default model.

29. MAR02843
   eicosenoylcarnitine(7) [endoplasmic reticulum] + L-carnitine [cytosol] → eicosenoylcarnitine(7) [cytosol] + L-carnitine [endoplasmic reticulum]
   Genes: SLC22A5 Closed in the default model.

30. MAR02845
   (8Z,11Z)-eicosadienoylcarnitine [cytosol] + L-carnitine [endoplasmic reticulum] → (8Z,11Z)-eicosadienoylcarnitine [endoplasmic reticulum] + L-carnitine [cytosol]
   Genes: SLC22A5 Closed in the default model.

31. MAR02783
   L-carnitine [cytosol] + malonyl-carnitin [endoplasmic reticulum] → L-carnitine [endoplasmic reticulum] + malonyl-carnitin [cytosol]
   Genes: SLC25A20 or SLC25A29
   Evidence: PMID 14598172, 18406340, 6361812, 8132483, 1735445, 1988962, 2351134, 2355017, 7892212 Closed in the default model.

32. MAR02846, EC 2.3.1.7
   (8Z,11Z)-eicosadienoyl-CoA + L-carnitine → (8Z,11Z)-eicosadienoylcarnitine + CoA  (endoplasmic reticulum)
   Genes: CRAT Closed in the default model.

33. MAR02847
   (5Z,8Z,11Z)-eicosatrienoylcarnitine [cytosol] + L-carnitine [endoplasmic reticulum] → (5Z,8Z,11Z)-eicosatrienoylcarnitine [endoplasmic reticulum] + L-carnitine [cytosol]
   Genes: SLC22A5 Closed in the default model.

34. MAR02787
   dodecanoylcarnitine [endoplasmic reticulum] + L-carnitine [cytosol] → dodecanoylcarnitine [cytosol] + L-carnitine [endoplasmic reticulum]
   Genes: SLC22A5 Closed in the default model.

35. MAR02848, EC 2.3.1.7
   (5Z,8Z,11Z)-eicosatrienoyl-CoA + L-carnitine → (5Z,8Z,11Z)-eicosatrienoylcarnitine + CoA  (endoplasmic reticulum)
   Genes: CRAT Closed in the default model.

36. MAR02854, EC 2.3.1.7
   (13Z)-docosenoyl-CoA + L-carnitine → CoA + docosenoylcarnitine  (endoplasmic reticulum)
   Genes: CRAT Closed in the default model.

37. MAR02853
   docosenoylcarnitine [endoplasmic reticulum] + L-carnitine [cytosol] → docosenoylcarnitine [cytosol] + L-carnitine [endoplasmic reticulum]
   Genes: SLC22A5 Closed in the default model.

38. MAR02856, EC 2.3.1.7
   (11Z)-docosenoyl-CoA + L-carnitine → CoA + docosenoylcarnitine(11)  (endoplasmic reticulum)
   Genes: CRAT Closed in the default model.

39. MAR02855
   docosenoylcarnitine(11) [endoplasmic reticulum] + L-carnitine [cytosol] → docosenoylcarnitine(11) [cytosol] + L-carnitine [endoplasmic reticulum]
   Genes: SLC22A5 Closed in the default model.

40. MAR02861
   (6Z,9Z,12Z,15Z)-octadecatetraenoylcarnitine [cytosol] + L-carnitine [endoplasmic reticulum] → (6Z,9Z,12Z,15Z)-octadecatetraenoylcarnitine [endoplasmic reticulum] + L-carnitine [cytosol]
   Genes: SLC22A5 Closed in the default model.

41. MAR02789
   L-carnitine [cytosol] + tridecanoylcarnitine [endoplasmic reticulum] → L-carnitine [endoplasmic reticulum] + tridecanoylcarnitine [cytosol]
   Genes: SLC22A5 Closed in the default model.

42. MAR02862, EC 2.3.1.7
   (6Z,9Z,12Z,15Z)-octadecatetraenoyl-CoA + L-carnitine → (6Z,9Z,12Z,15Z)-octadecatetraenoylcarnitine + CoA  (endoplasmic reticulum)
   Genes: CRAT Closed in the default model.

43. MAR02863
   (8Z,11Z,14Z,17Z)-eicosatetraenoylcarnitine [cytosol] + L-carnitine [endoplasmic reticulum] → (8Z,11Z,14Z,17Z)-eicosatetraenoylcarnitine [endoplasmic reticulum] + L-carnitine [cytosol]
   Genes: SLC22A5 Closed in the default model.

44. MAR02791
   L-carnitine [cytosol] + tetradecanoylcarnitine [endoplasmic reticulum] → L-carnitine [endoplasmic reticulum] + tetradecanoylcarnitine [cytosol]
   Genes: SLC22A5 Closed in the default model.

45. MAR02864, EC 2.3.1.7
   (8Z,11Z,14Z,17Z)-eicosatetraenoyl-CoA + L-carnitine → (8Z,11Z,14Z,17Z)-eicosatetraenoylcarnitine + CoA  (endoplasmic reticulum)
   Genes: CRAT Closed in the default model.

46. MAR02865
   (5Z,8Z,11Z,14Z,17Z)-eicosapentaenoylcarnitine [cytosol] + L-carnitine [endoplasmic reticulum] → (5Z,8Z,11Z,14Z,17Z)-eicosapentaenoylcarnitine [endoplasmic reticulum] + L-carnitine [cytosol]
   Genes: SLC22A5 Closed in the default model.

47. MAR02799
   L-carnitine [cytosol] + pentadecanoylcarnitine [endoplasmic reticulum] → L-carnitine [endoplasmic reticulum] + pentadecanoylcarnitine [cytosol]
   Genes: SLC22A5 Closed in the default model.

48. MAR02866, EC 2.3.1.7
   (5Z,8Z,11Z,14Z,17Z)-eicosapentaenoyl-CoA + L-carnitine → (5Z,8Z,11Z,14Z,17Z)-eicosapentaenoylcarnitine + CoA  (endoplasmic reticulum)
   Genes: CRAT Closed in the default model.

49. MAR02867
   (7Z,10Z,13Z,16Z,19Z)-docosapentaenoylcarnitine [cytosol] + L-carnitine [endoplasmic reticulum] → (7Z,10Z,13Z,16Z,19Z)-docosapentaenoylcarnitine [endoplasmic reticulum] + L-carnitine [cytosol]
   Genes: SLC22A5 Closed in the default model.

50. MAR02801
   L-carnitine [cytosol] + L-palmitoylcarnitine [endoplasmic reticulum] → L-carnitine [endoplasmic reticulum] + L-palmitoylcarnitine [cytosol]
   Genes: SLC22A5
   Evidence: PMID 14598172, 18406340, 6361812, 8132483, 1735445, 1988962, 2351134, 2355017, 7892212, 9399886 Closed in the default model.

51. MAR02868, EC 2.3.1.7
   (7Z,10Z,13Z,16Z,19Z)-docosapentaenoyl-CoA + L-carnitine → (7Z,10Z,13Z,16Z,19Z)-docosapentaenoylcarnitine + CoA  (endoplasmic reticulum)
   Genes: CRAT Closed in the default model.

52. MAR02870, EC 2.3.1.7
   (4Z,7Z,10Z,13Z,16Z,19Z)-docosahexaenoyl-CoA + L-carnitine → CoA + docosahexaenoylcarnitine  (endoplasmic reticulum)
   Genes: CRAT Closed in the default model.

53. MAR02869
   docosahexaenoylcarnitine [endoplasmic reticulum] + L-carnitine [cytosol] → docosahexaenoylcarnitine [cytosol] + L-carnitine [endoplasmic reticulum]
   Genes: SLC22A5 Closed in the default model.

54. MAR02871
   (11Z,14Z,17Z)-eicosatrienoylcarnitine [cytosol] + L-carnitine [endoplasmic reticulum] → (11Z,14Z,17Z)-eicosatrienoylcarnitine [endoplasmic reticulum] + L-carnitine [cytosol]
   Genes: SLC22A5 Closed in the default model.

55. MAR02807
   L-carnitine [cytosol] + palmitoleoyl-carnitine [endoplasmic reticulum] → L-carnitine [endoplasmic reticulum] + palmitoleoyl-carnitine [cytosol]
   Genes: SLC22A5
   Evidence: PMID 14598172, 18406340, 6361812, 8132483, 1735445, 1988962, 2351134, 2355017, 7892212 Closed in the default model.

56. MAR02872, EC 2.3.1.7
   (11Z,14Z,17Z)-eicosatrienoyl-CoA + L-carnitine → (11Z,14Z,17Z)-eicosatrienoylcarnitine + CoA  (endoplasmic reticulum)
   Genes: CRAT Closed in the default model.

57. MAR02873
   13,16,19-docosatrienoylcarnitine [cytosol] + L-carnitine [endoplasmic reticulum] → 13,16,19-docosatrienoylcarnitine [endoplasmic reticulum] + L-carnitine [cytosol]
   Genes: SLC22A5 Closed in the default model.

58. MAR02811
   heptadecanoylcarnitine [endoplasmic reticulum] + L-carnitine [cytosol] → heptadecanoylcarnitine [cytosol] + L-carnitine [endoplasmic reticulum]
   Genes: SLC22A5 Closed in the default model.

59. MAR02874, EC 2.3.1.7
   13,16,19-docosatrienoyl-CoA + L-carnitine → 13,16,19-docosatrienoylcarnitine + CoA  (endoplasmic reticulum)
   Genes: CRAT Closed in the default model.

60. MAR02875
   10,13,16,19-docosatetraenoylcarnitine [cytosol] + L-carnitine [endoplasmic reticulum] → 10,13,16,19-docosatetraenoylcarnitine [endoplasmic reticulum] + L-carnitine [cytosol]
   Genes: SLC22A5 Closed in the default model.

61. MAR02817
   L-carnitine [cytosol] + stearoylcarnitine [endoplasmic reticulum] → L-carnitine [endoplasmic reticulum] + stearoylcarnitine [cytosol]
   Genes: SLC22A5 Closed in the default model.

62. MAR02876, EC 2.3.1.7
   10,13,16,19-docosatetraenoyl-CoA + L-carnitine → 10,13,16,19-docosatetraenoylcarnitine + CoA  (endoplasmic reticulum)
   Genes: CRAT Closed in the default model.

63. MAR02878
   12,15,18,21-tetracosatetraenoylcarnitine [cytosol] + L-carnitine [endoplasmic reticulum] → 12,15,18,21-tetracosatetraenoylcarnitine [endoplasmic reticulum] + L-carnitine [cytosol]
   Genes: SLC22A5 Closed in the default model.

64. MAR02823
   L-carnitine [cytosol] + octadecenoylcarnitine(7) [endoplasmic reticulum] → L-carnitine [endoplasmic reticulum] + octadecenoylcarnitine(7) [cytosol]
   Genes: SLC22A5 Closed in the default model.

65. MAR02879, EC 2.3.1.7
   12,15,18,21-tetracosatetraenoyl-CoA + L-carnitine → 12,15,18,21-tetracosatetraenoylcarnitine + CoA  (endoplasmic reticulum)
   Genes: CRAT Closed in the default model.

66. MAR02892
   arachidonyl-carnitine [endoplasmic reticulum] + L-carnitine [cytosol] ⇌ arachidonyl-carnitine [cytosol] + L-carnitine [endoplasmic reticulum]
   Genes: SLC22A5

67. MAR02894, EC 2.3.1.7
   arachidonyl-carnitine + CoA ⇌ arachidonyl-CoA + L-carnitine  (endoplasmic reticulum)
   Genes: CRAT

68. MAR02897, EC 2.3.1.7
   (7Z,10Z,13Z,16Z)-docosatetraenoyl-CoA + L-carnitine → CoA + ocosatetraenoylcarnitine  (endoplasmic reticulum)
   Genes: CRAT Closed in the default model.

69. MAR02896
   L-carnitine [cytosol] + ocosatetraenoylcarnitine [endoplasmic reticulum] → L-carnitine [endoplasmic reticulum] + ocosatetraenoylcarnitine [cytosol]
   Genes: SLC22A5 Closed in the default model.

70. MAR02898
   (4Z,7Z,10Z,13Z,16Z)-docosapentaenoylcarnitine [cytosol] + L-carnitine [endoplasmic reticulum] → (4Z,7Z,10Z,13Z,16Z)-docosapentaenoylcarnitine [endoplasmic reticulum] + L-carnitine [cytosol]
   Genes: SLC22A5 Closed in the default model.

71. MAR02835
   L-carnitine [cytosol] + nonadecanoylcarnitine [endoplasmic reticulum] → L-carnitine [endoplasmic reticulum] + nonadecanoylcarnitine [cytosol]
   Genes: SLC22A5 Closed in the default model.

72. MAR02899, EC 2.3.1.7
   (4Z,7Z,10Z,13Z,16Z)-docosapentaenoyl-CoA + L-carnitine → (4Z,7Z,10Z,13Z,16Z)-docosapentaenoylcarnitine + CoA  (endoplasmic reticulum)
   Genes: CRAT Closed in the default model.

73. MAR02901, EC 2.3.1.7
   (11Z,14Z)-eicosadienoyl-CoA + L-carnitine → CoA + eicosadienoylcarnitine  (endoplasmic reticulum)
   Genes: CRAT Closed in the default model.

74. MAR02900
   eicosadienoylcarnitine [endoplasmic reticulum] + L-carnitine [cytosol] → eicosadienoylcarnitine [cytosol] + L-carnitine [endoplasmic reticulum]
   Genes: SLC22A5 Closed in the default model.

75. MAR02902
   (13Z,16Z)-docosadienoylcarnitine [cytosol] + L-carnitine [endoplasmic reticulum] → (13Z,16Z)-docosadienoylcarnitine [endoplasmic reticulum] + L-carnitine [cytosol]
   Genes: SLC22A5 Closed in the default model.

76. MAR02837
   eicosanoylcarnitine [endoplasmic reticulum] + L-carnitine [cytosol] → eicosanoylcarnitine [cytosol] + L-carnitine [endoplasmic reticulum]
   Genes: SLC22A5 Closed in the default model.

77. MAR02903, EC 2.3.1.7
   (13Z,16Z)-docosadienoyl-CoA + L-carnitine → (13Z,16Z)-docosadienoylcarnitine + CoA + H+  (endoplasmic reticulum)
   Genes: CRAT Closed in the default model.

78. MAR02904
   10,13,16-docosatrienoylcarnitine [cytosol] + L-carnitine [endoplasmic reticulum] → 10,13,16-docosatrienoylcarnitine [endoplasmic reticulum] + L-carnitine [cytosol]
   Genes: SLC22A5 Closed in the default model.

79. MAR02849
   heneicosanoylcarnitine [endoplasmic reticulum] + L-carnitine [cytosol] → heneicosanoylcarnitine [cytosol] + L-carnitine [endoplasmic reticulum]
   Genes: SLC22A5 Closed in the default model.

80. MAR02905, EC 2.3.1.7
   10,13,16-docosatrienoyl-CoA + L-carnitine → 10,13,16-docosatrienoylcarnitine + CoA  (endoplasmic reticulum)
   Genes: CRAT Closed in the default model.

81. MAR02913
   (15Z)-tetracosenoylcarnitine [cytosol] + L-carnitine [endoplasmic reticulum] → (15Z)-tetracosenoylcarnitine [endoplasmic reticulum] + L-carnitine [cytosol]
   Genes: SLC22A5 Closed in the default model.

82. MAR02851
   docosanoylcarnitine [endoplasmic reticulum] + L-carnitine [cytosol] → docosanoylcarnitine [cytosol] + L-carnitine [endoplasmic reticulum]
   Genes: SLC22A5 Closed in the default model.

83. MAR02914, EC 2.3.1.7
   (15Z)-tetracosenoyl-CoA + L-carnitine → (15Z)-tetracosenoylcarnitine + CoA  (endoplasmic reticulum)
   Genes: CRAT Closed in the default model.

84. MAR02922
   (9Z,12Z,15Z,18Z,21Z)-tetracosapentaenoylcarnitine [cytosol] + L-carnitine [endoplasmic reticulum] → (9Z,12Z,15Z,18Z,21Z)-tetracosapentaenoylcarnitine [endoplasmic reticulum] + L-carnitine [cytosol]
   Genes: SLC22A5 Closed in the default model.

85. MAR02857
   L-carnitine [cytosol] + octadecatrienoylcarnitine [endoplasmic reticulum] → L-carnitine [endoplasmic reticulum] + octadecatrienoylcarnitine [cytosol]
   Genes: SLC22A5 Closed in the default model.

86. MAR02923, EC 2.3.1.7
   (9Z,12Z,15Z,18Z,21Z)-tetracosapentaenoyl-CoA + L-carnitine → (9Z,12Z,15Z,18Z,21Z)-tetracosapentaenoylcarnitine + CoA  (endoplasmic reticulum)
   Genes: CRAT Closed in the default model.

87. MAR02925
   (9Z,12Z,15Z,18Z)-tetracosatetraenoylcarnitine [cytosol] + L-carnitine [endoplasmic reticulum] → (9Z,12Z,15Z,18Z)-tetracosatetraenoylcarnitine [endoplasmic reticulum] + L-carnitine [cytosol]
   Genes: SLC22A5 Closed in the default model.

88. MAR02880
   L-carnitine [cytosol] + linoleic-carnitine [endoplasmic reticulum] → L-carnitine [endoplasmic reticulum] + linoleic-carnitine [cytosol]
   Genes: SLC22A5 Closed in the default model.

89. MAR02926, EC 2.3.1.7
   (9Z,12Z,15Z,18Z)-tetracosatetraenoyl-CoA + L-carnitine → (9Z,12Z,15Z,18Z)-tetracosatetraenoylcarnitine + CoA  (endoplasmic reticulum)
   Genes: CRAT Closed in the default model.

90. MAR02928
   (6Z,9Z,12Z,15Z,18Z)-tetracosapentaenoylcarnitine [cytosol] + L-carnitine [endoplasmic reticulum] → (6Z,9Z,12Z,15Z,18Z)-tetracosapentaenoylcarnitine [endoplasmic reticulum] + L-carnitine [cytosol]
   Genes: SLC22A5 Closed in the default model.

91. MAR02884
   gamma-linolenoylcarnitine [endoplasmic reticulum] + L-carnitine [cytosol] → gamma-linolenoylcarnitine [cytosol] + L-carnitine [endoplasmic reticulum]
   Genes: SLC22A5 Closed in the default model.

92. MAR02929, EC 2.3.1.7
   (6Z,9Z,12Z,15Z,18Z)-tetracosapentaenoyl-CoA + L-carnitine → (6Z,9Z,12Z,15Z,18Z)-tetracosapentaenoylcarnitine + CoA  (endoplasmic reticulum)
   Genes: CRAT Closed in the default model.

93. MAR02931
   (6Z,9Z,12Z,15Z,18Z,21Z)-tetracosahexaenoylcarnitine [cytosol] + L-carnitine [endoplasmic reticulum] → (6Z,9Z,12Z,15Z,18Z,21Z)-tetracosahexaenoylcarnitine [endoplasmic reticulum] + L-carnitine [cytosol]
   Genes: SLC22A5 Closed in the default model.

94. MAR02888
   eicosatrienoylcarnitine [endoplasmic reticulum] + L-carnitine [cytosol] → eicosatrienoylcarnitine [cytosol] + L-carnitine [endoplasmic reticulum]
   Genes: SLC22A5 Closed in the default model.

95. MAR02932, EC 2.3.1.7
   (6Z,9Z,12Z,15Z,18Z,21Z)-tetracosahexaenoyl-CoA + L-carnitine → (6Z,9Z,12Z,15Z,18Z,21Z)-tetracosahexaenoylcarnitine + CoA  (endoplasmic reticulum)
   Genes: CRAT Closed in the default model.

96. MAR02907
   L-carnitine [cytosol] + tricosanoylcarnitine [endoplasmic reticulum] → L-carnitine [endoplasmic reticulum] + tricosanoylcarnitine [cytosol]
   Genes: SLC22A5 Closed in the default model.

97. MAR02906, EC 2.3.1.21
   CoA + tricosanoylcarnitine → L-carnitine + tricosanoyl-CoA  (cytosol)
   Genes: CPT1A or CPT1C or CPT1B Closed in the default model.

98. MAR02910
   L-carnitine [cytosol] + tetracosanoylcarnitine [endoplasmic reticulum] → L-carnitine [endoplasmic reticulum] + tetracosanoylcarnitine [cytosol]
   Genes: SLC22A5 Closed in the default model.

99. MAR02909, EC 2.3.1.21
   CoA + tetracosanoylcarnitine → L-carnitine + tetracosanoyl-CoA  (cytosol)
   Genes: CPT1A or CPT1C or CPT1B Closed in the default model.

100. MAR02912, EC 2.3.1.21
   (15Z)-tetracosenoyl-CoA + L-carnitine → (15Z)-tetracosenoylcarnitine + CoA  (cytosol)
   Genes: CPT1A or CPT1C or CPT1B Closed in the default model.

101. MAR02916
   hexacosanoylcarnitine [endoplasmic reticulum] + L-carnitine [cytosol] → hexacosanoylcarnitine [cytosol] + L-carnitine [endoplasmic reticulum]
   Genes: SLC22A5 Closed in the default model.

102. MAR02915, EC 2.3.1.21
   CoA + hexacosanoylcarnitine → hexacosanoyl-CoA + L-carnitine  (cytosol)
   Genes: CPT1A or CPT1C or CPT1B Closed in the default model.

103. MAR02919
   hexacosenoylcarnitine [endoplasmic reticulum] + L-carnitine [cytosol] → hexacosenoylcarnitine [cytosol] + L-carnitine [endoplasmic reticulum]
   Genes: SLC22A5 Closed in the default model.

104. MAR02918, EC 2.3.1.21
   CoA + hexacosenoylcarnitine → hexacosenoyl-CoA + L-carnitine  (cytosol)
   Genes: CPT1A or CPT1C or CPT1B Closed in the default model.

105. MAR02921, EC 2.3.1.21
   (9Z,12Z,15Z,18Z,21Z)-tetracosapentaenoyl-CoA + L-carnitine ⇌ (9Z,12Z,15Z,18Z,21Z)-tetracosapentaenoylcarnitine + CoA  (cytosol)
   Genes: CPT1A or CPT1C or CPT1B

106. MAR02924, EC 2.3.1.21
   (9Z,12Z,15Z,18Z)-tetracosatetraenoyl-CoA + L-carnitine ⇌ (9Z,12Z,15Z,18Z)-tetracosatetraenoylcarnitine + CoA  (cytosol)
   Genes: CPT1A or CPT1C or CPT1B

107. MAR02927, EC 2.3.1.21
   (6Z,9Z,12Z,15Z,18Z)-tetracosapentaenoyl-CoA + L-carnitine ⇌ (6Z,9Z,12Z,15Z,18Z)-tetracosapentaenoylcarnitine + CoA  (cytosol)
   Genes: CPT1A or CPT1C or CPT1B

108. MAR02930, EC 2.3.1.21
   (6Z,9Z,12Z,15Z,18Z,21Z)-tetracosahexaenoyl-CoA + L-carnitine → (6Z,9Z,12Z,15Z,18Z,21Z)-tetracosahexaenoylcarnitine + CoA  (cytosol)
   Genes: CPT1A or CPT1C or CPT1B Closed in the default model.

109. MAR02827, EC 2.3.1.7
   CoA + L-oleoylcarnitine → L-carnitine + oleoyl-CoA  (endoplasmic reticulum)
   Genes: CRAT
   Evidence: PMID 1735445, 1988962, 2355017, 6361812, 7892212 Closed in the default model.

110. MAR02785, EC 2.3.1.7
   CoA + malonyl-carnitin → L-carnitine + malonyl-CoA  (endoplasmic reticulum)
   Genes: CRAT
   Evidence: PMID 1735445, 1988962, 2355017, 6361812, 7892212 Closed in the default model.

111. MAR02788, EC 2.3.1.7
   CoA + dodecanoylcarnitine → lauroyl-CoA + L-carnitine  (endoplasmic reticulum)
   Genes: CRAT Closed in the default model.

112. MAR02790, EC 2.3.1.7
   CoA + tridecanoylcarnitine → L-carnitine + tridecanoyl-CoA  (endoplasmic reticulum)
   Genes: CRAT Closed in the default model.

113. MAR02792, EC 2.3.1.7
   CoA + tetradecanoylcarnitine → L-carnitine + myristoyl-CoA  (endoplasmic reticulum)
   Genes: CRAT Closed in the default model.

114. MAR02800, EC 2.3.1.7
   CoA + pentadecanoylcarnitine → L-carnitine + pentadecanoyl-CoA  (endoplasmic reticulum)
   Genes: CRAT Closed in the default model.

115. MAR02803, EC 2.3.1.7
   CoA + L-palmitoylcarnitine → L-carnitine + palmitoyl-CoA  (endoplasmic reticulum)
   Genes: CRAT
   Evidence: PMID 1735445, 1988962, 2355017, 6361812, 7892212, 7711730 Closed in the default model.

116. MAR02809, EC 2.3.1.7
   CoA + palmitoleoyl-carnitine → L-carnitine + palmitoleoyl-CoA  (endoplasmic reticulum)
   Genes: CRAT
   Evidence: PMID 1735445, 1988962, 2355017, 6361812, 7892212 Closed in the default model.

117. MAR02812, EC 2.3.1.7
   CoA + heptadecanoylcarnitine → heptadecanoyl-CoA + L-carnitine  (endoplasmic reticulum)
   Genes: CRAT Closed in the default model.

118. MAR02819, EC 2.3.1.7
   CoA + stearoylcarnitine → L-carnitine + stearoyl-CoA  (endoplasmic reticulum)
   Genes: CRAT Closed in the default model.

119. MAR02824, EC 2.3.1.7
   CoA + octadecenoylcarnitine(7) → cis-vaccenoyl-CoA + L-carnitine  (endoplasmic reticulum)
   Genes: CRAT Closed in the default model.

120. MAR02836, EC 2.3.1.7
   CoA + nonadecanoylcarnitine → L-carnitine + nonadecanoyl-CoA  (endoplasmic reticulum)
   Genes: CRAT Closed in the default model.

121. MAR02838, EC 2.3.1.7
   CoA + eicosanoylcarnitine → eicosanoyl-CoA + L-carnitine  (endoplasmic reticulum)
   Genes: CRAT Closed in the default model.

122. MAR02850, EC 2.3.1.7
   CoA + heneicosanoylcarnitine → heneicosanoyl-CoA + L-carnitine  (endoplasmic reticulum)
   Genes: CRAT Closed in the default model.

123. MAR02852, EC 2.3.1.7
   CoA + docosanoylcarnitine → docosanoyl-CoA + L-carnitine  (endoplasmic reticulum)
   Genes: CRAT Closed in the default model.

124. MAR02859, EC 2.3.1.7
   CoA + octadecatrienoylcarnitine → L-carnitine + linolenoyl-CoA  (endoplasmic reticulum)
   Genes: CRAT Closed in the default model.

125. MAR02882, EC 2.3.1.7
   CoA + linoleic-carnitine → L-carnitine + linoleoyl-CoA  (endoplasmic reticulum)
   Genes: CRAT Closed in the default model.

126. MAR02886, EC 2.3.1.7
   CoA + gamma-linolenoylcarnitine → gamma-linolenoyl-CoA + L-carnitine  (endoplasmic reticulum)
   Genes: CRAT Closed in the default model.

127. MAR02890, EC 2.3.1.7
   CoA + eicosatrienoylcarnitine → dihomo-gamma-linolenoyl-CoA + L-carnitine  (endoplasmic reticulum)
   Genes: CRAT Closed in the default model.

128. MAR02908, EC 2.3.1.7
   CoA + tricosanoylcarnitine → L-carnitine + tricosanoyl-CoA  (endoplasmic reticulum)
   Genes: CRAT Closed in the default model.

129. MAR02911, EC 2.3.1.7
   CoA + tetracosanoylcarnitine → L-carnitine + tetracosanoyl-CoA  (endoplasmic reticulum)
   Genes: CRAT Closed in the default model.

130. MAR02917, EC 2.3.1.7
   CoA + hexacosanoylcarnitine → hexacosanoyl-CoA + L-carnitine  (endoplasmic reticulum)
   Genes: CRAT Closed in the default model.

131. MAR02920, EC 2.3.1.7
   CoA + hexacosenoylcarnitine → hexacosenoyl-CoA + L-carnitine  (endoplasmic reticulum)
   Genes: CRAT Closed in the default model.

Genes: SLC22A5, CRAT, SLC25A20, SLC25A29, CPT1A, CPT1C, CPT1B

Subsystem: Carnitine shuttle (endoplasmic reticular)